# alpha-Linolenic acid metabolism - Riemerella anatipestifer RA-GD
KEGG pathway rar00592
Organism: Riemerella anatipestifer RA-GD (Prokaryotes > Bacteria > Bacteroidota > Riemerella)
Derived from the reference map by orthology, which does not show that the pathway is active here.
Class: Metabolism > Lipid metabolism

Reactions:
  3-Oxo-OPC8-CoA => OPC6-CoA. OPC6-CoA + Acetyl-CoA <=> CoA + 3-Oxo-OPC8-CoA (R07891, EC 2.3.1.16). Catalysed by acetyl-CoA acyltransferase: RIA_0080.
  3-Oxo-OPC6-CoA => OPC4-CoA. OPC4-CoA + Acetyl-CoA <=> CoA + 3-Oxo-OPC6-CoA (R07895, EC 2.3.1.16). Catalysed by acetyl-CoA acyltransferase: RIA_0080.
  3-Oxo-OPC4-CoA => (+)-7-Isojasmonic acid CoA. (+)-7-Isojasmonic acid CoA + Acetyl-CoA <=> CoA + 3-Oxo-OPC4-CoA (R07899, EC 2.3.1.16). Catalysed by acetyl-CoA acyltransferase: RIA_0080.
